One subsystem of Model Exported from COBRA Toolbox (yms-xjtu/gsmmv1), a genome-scale metabolic model of an organism or community that the file does not name: 12 reactions and 8 genes.

reaction | equation | compartment | EC | gene rule | PMID
(R)-Pantoate:NADP+ 2-oxidoreductase | NADP + Pantoate <-> NADPH + H+ + 2-Dehydropantoate | cytosol | 1.1.1.169 | TX73_RS00105 or TX73_RS10015 | -
5,10-Methylenetetrahydrofolate:3-methyl-2-oxobutanoate hydroxymethyltransferase | H2O + 3-Methyl-2-oxobutanoate + 5-10-Methylenetetrahydrofolate <-> Tetrahydrofolate + 2-Dehydropantoate | cytosol | 2.1.2.11 | TX73_RS16025 | -
2-dehydropantoate formaldehyde-lyase (3-methyl-2-oxobutanoate-forming) | 2-Dehydropantoate <-> Formaldehyde + 3-Methyl-2-oxobutanoate | cytosol | 2.1.2.11 | TX73_RS16025 | -
ATP:pantothenate 4'-phosphotransferase | ATP + Pantetheine -> ADP + H+ + Phosphopantetheine | cytosol | 2.7.1.33 | TX73_RS01635 | -
ATP:pantetheine-4'-phosphate adenylyltransferase | ATP + Phosphopantetheine -> PPi + Dephospho-CoA | cytosol | 2.7.7.3 | TX73_RS13460 | -
ATP:dephospho-CoA 3'-phosphotransferase | ATP + Dephospho-CoA -> ADP + CoA + H+ | cytosol | 2.7.1.24 | TX73_RS01560 | -
ATP:pantothenate 4'-phosphotransferase | ATP + PAN -> ADP + H+ + 4-phosphopantothenate | cytosol | 2.7.1.33 | TX73_RS01635 | -
(R)-4'-Phosphopantothenate:L-cysteine ligase | ATP + L-Cysteine + 4-phosphopantothenate -> PPi + AMP + 2 H+ + (R)-4'-Phosphopantothenoyl-L-cysteine | cytosol | 6.3.2.5 | TX73_RS00420 | -
N-[(R)-4'-Phosphopantothenoyl]-L-cysteine carboxy-lyase | H+ + (R)-4'-Phosphopantothenoyl-L-cysteine -> CO2 + Phosphopantetheine | cytosol | 4.1.1.36 | TX73_RS00420 | -
(R)-4'-Phosphopantothenate:L-cysteine ligase | CTP + L-Cysteine + 4-phosphopantothenate -> PPi + CMP + 2 H+ + (R)-4'-Phosphopantothenoyl-L-cysteine | cytosol | 6.3.2.5 | TX73_RS00420 | -
2,3-Dihydroxy-3-methylbutanoate:NADP+ oxidoreductase (isomerizing) | NADPH + H+ + (2S)-2-hydroxy-2-methyl-3-oxobutanoate <-> NADP + (2R)-2,3-dihydroxy-3-methylbutanoate | cytosol | 1.1.1.86 | TX73_RS10485 | -
ATP:pantothenate 4'-phosphotransferase | ATP + N-Pantothenoylcysteine -> ADP + H+ + (R)-4'-Phosphopantothenoyl-L-cysteine | cytosol | 2.7.1.33 | TX73_RS01635 | -

Genes: TX73_RS01560, TX73_RS16025, TX73_RS00105, TX73_RS10015, TX73_RS01635, TX73_RS13460, TX73_RS10485, TX73_RS00420

Subsystem: Pantothenate and CoA biosynthesis